Organism: Bos taurus
Category: Metabolic

Reactions:
1. NADH + Dihydroxyacetone phosphate + Hydrogen Ion => NAD + Glycerol 3-phosphate; catalyst: Glycerol-3-phosphate dehydrogenase [NAD(+)], cytoplasmic (GPD1)
2. Palmitoleyl-CoA + Glycerol 3-phosphate => Coenzyme A + LPA(16:1(9Z)/0:0); catalyst: Dihydroxyacetone phosphate acyltransferase (GNPAT)
3. Transport: LPA(16:1(9Z)/0:0) [Mitochondrial Outer Membrane] => LPA(16:1(9Z)/0:0) [Endoplasmic Reticulum Membrane]
4. LPA(16:1(9Z)/0:0) + Oleoyl-CoA => Coenzyme A + PA(16:1(9Z)/18:1(9Z)); catalyst: 1-acyl-sn-glycerol-3-phosphate acyltransferase alpha (AGPAT1)
5. PA(16:1(9Z)/18:1(9Z)) + Water => DG(16:1(9Z)/18:1(9Z)/0:0) + Phosphate; catalyst: Lipin 1 (LPIN1)
6. Docosahexaenoyl-CoA + DG(16:1(9Z)/18:1(9Z)/0:0) => Coenzyme A + TG(16:1(9Z)/18:1(9Z)/22:6(4Z,7Z,10Z,13Z,16Z,19Z)); catalyst: Diacylglycerol O-acyltransferase 1 (DGAT1)

Linked pathways:
Glycolysis via Dihydroxyacetone phosphate

Proteins:
Glycerol-3-phosphate dehydrogenase [NAD(+)], cytoplasmic (GPD1, Q5EA88); Dihydroxyacetone phosphate acyltransferase (GNPAT, A4IF87); Lipin 1 (LPIN1, E1BPE8); Diacylglycerol O-acyltransferase 1 (DGAT1, Q8MK44); 1-acyl-sn-glycerol-3-phosphate acyltransferase alpha (AGPAT1, Q95JH2)

Metabolites:
Coenzyme A; DG(16:1(9Z)/18:1(9Z)/0:0); Dihydroxyacetone phosphate; Docosahexaenoyl-CoA; Glycerol 3-phosphate; Hydrogen Ion; LPA(16:1(9Z)/0:0); NAD; NADH; Oleoyl-CoA; PA(16:1(9Z)/18:1(9Z)); Palmitoleyl-CoA; Phosphate; TG(16:1(9Z)/18:1(9Z)/22:6(4Z,7Z,10Z,13Z,16Z,19Z)); Water

Description:
A triglyceride (TG, triacylglycerol, TAG, or triacylglyceride) is an ester derived from glycerol and three fatty acids. Triglycerides are the main constituents of body fat in humans and other animals, as well as vegetable fat. They are also present in the blood to enable the bidirectional transference of adipose fat and blood glucose from the liver, and are a major component of human skin oils (Wikipedia). De novo biosynthesis of triglycerides is also known as the phosphatidic acid pathway, and it is mainly associated with the liver and adipose tissue. All membrane-localized enzymes are coloured dark green in the image. First, dihydroxyacetone phosphate (or glycerone phosphate) from glycolysis is used by the cytosolic enzyme glycerol-3-phosphate dehydrogenase [NAD(+)] to synthesize sn-glycerol 3-phosphate. Second, the mitochondrial outer membrane enzyme glycerol-3-phosphate acyltransferase esterifies an acyl-group to the sn-1 position of sn-glycerol 3-phosphate to form 1-acyl-sn-glycerol 3-phosphate (lysophosphatidic acid or LPA). The next three steps are localized to the endoplasmic reticulum membrane. The enzyme 1-acyl-sn-glycerol-3-phosphate acyltransferase converts LPA into phosphatidic acid (1,2-diacyl-sn-glycerol 3-phosphate) by esterifying an acyl-group to the sn-2 position of the glycerol backbone. Next, magnesium-dependent phosphatidate phosphatase catalyzes the conversion of phosphatidic acid into diacylglycerol. Last, the enzyme diacylglycerol O-acyltransferase synthesizes triacylglycerol from diacylglycerol and a fatty acyl-CoA.

Pathway: De Novo Triacylglycerol Biosynthesis TG(16:1(9Z)/18:1(9Z)/22:6(4Z,7Z,10Z,13Z,16Z,19Z)) (SMP0074313, PW075329)